Complex Alcohol Metabolism in an organism or community that the file does not name
Subsystem of iOpol (iAMB-RWTH-Aachen/Opol-GSMM), a genome-scale metabolic model of an organism or community that the file does not name. It holds 21 reactions and 8 genes.
The model file names no subsystems; reactions are grouped by the subsystem or pathway that their identifiers have in BiGG, VMH, KEGG or MetaCyc, so a group may be only a fragment of its pathway.

reaction | equation | compartment | EC | gene rule | PMID
3-Isopropylmalate 3-methyltransferase | S-Adenosyl-L-methionine + 3-Carboxy-2-hydroxy-4-methylpentanoate => S-Adenosyl-L-homocysteine + 3-isopropylmalate-methyl-ester | cytosol | - | OGAPODRAFT_92861 | -
3-Methyl-2-oxobutanoate decarboxylase | H+ + 3-Methyl-2-oxobutanoate => CO2 + 2-methylpropanal | cytosol | 4.1.1.72 | OGAPODRAFT_99052 | -
aldehyde dehydrogenase (isobutyl alcohol, NAD) | H+ + NADH + 2-methylpropanal => NAD+ + Isobutyl alcohol | cytosol | 1.1.1.1 | OGAPODRAFT_82460 or OGAPODRAFT_97210 | -
aldehyde dehydrogenase (isobutyl alcohol, NADP) | H+ + NADPH + 2-methylpropanal => NADP + Isobutyl alcohol | cytosol | 1.1.1, 1.1.1.1, 1.1.1.21 | OGAPODRAFT_15480 | -
4-Methyl-2-oxopentanoate decarboxylase | H+ + 4-Methyl-2-oxopentanoate => CO2 + 3-Methylbutanal | cytosol | 4.1.1.1 | OGAPODRAFT_99052 or OGAPODRAFT_13455 | -
aldehyde dehydrogenase (isoamyl alcohol, NAD) | H+ + NADH + 3-Methylbutanal => NAD+ + Isoamyl alcohol | cytosol | 1.1.1.1, 1.1.1.265 | OGAPODRAFT_82460 or OGAPODRAFT_97210 | -
aldehyde dehydrogenase (isoamyl alcohol, NADP) | H+ + NADPH + 3-Methylbutanal => NADP + Isoamyl alcohol | cytosol | 1.1.1.265 | OGAPODRAFT_15480 | -
Isoamyl acetate-hydrolyzing esterase | H2O + Isoamyl acetate => H+ + Acetate + Isoamyl alcohol | cytosol | 3.1 | OGAPODRAFT_16899 | -
Isobutyl acetate-hydrolyzing esterase | H2O + isobutyl acetate => H+ + Acetate + Isobutyl alcohol | cytosol | 3.1 | OGAPODRAFT_16899 | -
Ethyl acetate-hydrolyzing esterase | H2O + ethylacetate => H+ + Acetate + Ethanol | cytosol | - | OGAPODRAFT_16899 | -
aldehyde dehydrogenase (2-methylbutanol, NAD), mitochondrial | H+ + NADH + 2-Methylbutanal => NAD+ + 2-methyl-1-butanol | mitochondrion | 1.1.1.1, 1.1.1.2 | OGAPODRAFT_82460 | -
aldehyde dehydrogenase (isobutyl alcohol, NAD), mitochondrial | H+ + NADH + 2-methylpropanal => NAD+ + Isobutyl alcohol | mitochondrion | 1.1.1.1 | OGAPODRAFT_82460 | -
aldehyde dehydrogenase (isoamyl alcohol, NAD), mitochondrial | H+ + NADH + 3-Methylbutanal => NAD+ + Isoamyl alcohol | mitochondrion | 1.1.1.1, 1.1.1.265 | OGAPODRAFT_82460 | -
aldehyde dehydrogenase (2-phenylethanol, NAD) | H+ + NADH + Phenylacetaldehyde => NAD+ + 2-Phenylethanol | cytosol | 1.1.1.1, 1.1.1.90 | OGAPODRAFT_82460 or OGAPODRAFT_97210 | -
aldehyde dehydrogenase (2-phenylethanol, NAD), mitochondrial | H+ + NADH + Phenylacetaldehyde => NAD+ + 2-Phenylethanol | mitochondrion | 1.1.1.1, 1.1.1.90 | OGAPODRAFT_82460 | -
aldehyde dehydrogenase (2-phenylethanol, NADP) | H+ + NADPH + Phenylacetaldehyde => NADP + 2-Phenylethanol | cytosol | 1.1.1, 1.1.1.21 | OGAPODRAFT_15480 | -
aldehyde dehydrogenase (tryptophol, NAD) | H+ + NADH + Indole-3-acetaldehyde => NAD+ + Indole-3-ethanol | cytosol | 1.1.1.190 | OGAPODRAFT_82460 or OGAPODRAFT_97210 | -
aldehyde dehydrogenase (tryptophol, NAD), mitochondrial | H+ + NADH + Indole-3-acetaldehyde => NAD+ + Indole-3-ethanol | mitochondrion | 1.1.1.190 | OGAPODRAFT_82460 | -
3-Methyl-2-oxopentanoate decarboxylase | H+ + (S)-3-Methyl-2-oxopentanoate => CO2 + 2-Methylbutanal | cytosol | 4.1.1.72 | OGAPODRAFT_81143 | -
aldehyde dehydrogenase (2-methylbutanol, NAD) | H+ + NADH + 2-Methylbutanal => NAD+ + 2-methyl-1-butanol | cytosol | 1.1.1.1, 1.1.1.2 | OGAPODRAFT_82460 or OGAPODRAFT_97210 | -
aldehyde dehydrogenase (2-methylbutanol, NADP) | H+ + NADPH + 2-Methylbutanal => NADP + 2-methyl-1-butanol | cytosol | 1.1.1.2, 1.1.1.21 | OGAPODRAFT_81143 or OGAPODRAFT_15480 | -